Model Exported from COBRA Toolbox (qLSLab/integrate): genome-scale metabolic model of an organism or community that the file does not name
File ENGRO2_MDAMB231_wIrrRxns.xml in the GitHub repository qLSLab/integrate.

The model has 531 reactions, 410 metabolites and 472 genes. Metabolites by compartment: cytoplasm 259, mitochondrion 90, extracellular space 61.
The model file names no subsystems; reactions are grouped by the subsystem or pathway that their identifiers have in BiGG, VMH, KEGG or MetaCyc, so a group may be only a fragment of its pathway.

Subsystems (reactions, genes):
- Exchange and demand reactions: 70, 0
- Reactions with no subsystem: 53, 39
- Transport, extracellular: 46, 74
- Transport, Mitochondrial: 43, 19
- Transport: 25, 72
- Valine, leucine, and isoleucine metabolism: 22, 26
- Cholesterol metabolism: 22, 12
- Citric Acid Cycle: 21, 22
- Glycolysis / Gluconeogenesis: 19, 43
- Nucleotide Salvage Pathway: 18, 17
- Arginine and proline metabolism: 18, 19
- Purine and Pyrimidine Biosynthesis: 17, 11
- Folate Metabolism: 15, 9
- Tryptophan metabolism: 13, 9
- Pentose phosphate pathway: 12, 11
- Cofactor and Prosthetic Group Biosynthesis: 10, 11
- Glutamate metabolism: 9, 8
- Lysine metabolism: 9, 10
- Alanine and Aspartate Metabolism: 8, 8
- Urea cycle/amino group metabolism: 6, 8
- Glycine and Serine Metabolism: 6, 6
- Cysteine Metabolism: 6, 3
- Histidine metabolism: 5, 11
- Methionine Metabolism: 5, 12
- Oxidative Phosphorylation: 4, 49
- Glutathione metabolism: 4, 7
- UREA CYCLE: 4, 3
- Sterol Biosynthesis: 4, 4
- Tyrosine metabolism: 4, 4
- Pyruvate metabolism: 3, 3
- Sterol Metabolism: 3, 4
- Anaplerotic Reactions: 2, 3
- Butanoate metabolism: 2, 11
- Glycine, serine and threonine metabolism: 2, 1
- Membrane Lipid Metabolism: 2, 3
- beta-Alanine metabolism: 2, 7
- ROS Detoxification: 1, 1
- NAD Metabolism: 1, 1
- Transport, mitochondria: 1, 0
- IMP Biosynthesis: 1, 1
- Pyrimidine Biosynthesis: 1, 1
- Nucleotide Metabolism: 1, 2
- Alternate Carbon Metabolism: 1, 0
- Methionine and cysteine metabolism: 1, 0
- Fatty acid oxidation: 1, 2
- Biomass and maintenance functions: 1, 0
- Taurine and hypotaurine metabolism: 1, 1
- Secondary transporters: 1, 0
- Tyr, Phe, Trp Biosynthesis: 1, 0
- Tyrosine, Tryptophan, and Phenylalanine Metabolism: 1, 2
- Propanoate metabolism: 1, 1
- Glycerophospholipid metabolism: 1, 1
- Glycerolipid metabolism: 1, 0

Biomass reaction Biomass: 0.275194 glucose6phosphatec + 0.385872 glutamatec + 0.325996 glutaminec + 0.352607 aspartatec + 20.7045 ATPc + 20.6508 H2Oc + 0.053446 UTPc + 0.039036 CTPc + 0.036117 GTPc + 0.35926 argininec + 0.412484 prolinec + 0.545544 leucinec + 0.286078 isoleucinec + 0.046571 cysteinec + 0.153018 methioninec + 0.538891 glycinec + 0.259466 phenylalaninec + 0.159671 tyrosinec + 0.392525 serinec + 0.505626 alaninec + 0.279425 asparaginec + 0.020401 cholesterolc + 0.271039 palmitatec + 0.352607 valinec + 0.31269 threoninec + 0.013306 tryptophanc + 0.126406 histidinec + 0.592114 lysinec + 0.013183 dATPc + 0.009442 dCTPc + 0.009898 dGTPc + 0.013091 dTTPc => 20.6508 ADPc + 20.6508 Hc + 20.6508 Pic + biomassc